Carbon metabolism - Formicincola oecophyllae
KEGG pathway swf01200
Organism: Formicincola oecophyllae (Prokaryotes > Bacteria > Alphaproteobacteria > Formicincola)
Projected from a reference pathway through KEGG orthologs, so not all of it need apply to this organism.
Class: Pathway map

Carbon metabolism is the most basic aspect of life. This map presents an overall view of central carbon metabolism, where the number of carbons is shown for each compound denoted by a circle, excluding a cofactor (CoA, CoM, THF, or THMPT) that is replaced by an asterisk. The map contains carbon utilization pathways of glycolysis (map00010), pentose phosphate pathway (map00030), and citrate cycle (map00020), and six known carbon fixation pathways (map00710 and map00720) as well as some pathways of methane metabolism (map00680). The six carbon fixation pathways are: (1) reductive pentose phosphate cycle (Calvin cycle) in plants and cyanobacteria that perform oxygenic photosynthesis, (2) reductive citrate cycle in photosynthetic green sulfur bacteria and some chemolithoautotrophs, (3) 3-hydroxypropionate bi-cycle in photosynthetic green nonsulfur bacteria, two variants of 4-hydroxybutyrate pathways in Crenarchaeota called (4) hydroxypropionate-hydroxybutyrate cycle and (5) dicarboxylate-hydroxybutyrate cycle, and (6) reductive acetyl-CoA pathway in methanogenic bacteria.

Glycolysis, core module involving three-carbon compounds (module M00002, complete in this genome)
1) Glycerone phosphate <=> D-Glyceraldehyde 3-phosphate. D-Glyceraldehyde 3-phosphate <=> Glycerone phosphate (R01015, EC 5.3.1.1). Catalysed by triosephosphate isomerase (TIM): tpiA (E3E12_07135).
2) D-Glyceraldehyde 3-phosphate <=> 3-Phospho-D-glyceroyl phosphate. D-Glyceraldehyde 3-phosphate + Orthophosphate + NAD+ <=> 3-Phospho-D-glyceroyl phosphate + NADH + H+ (R01061, EC 1.2.1.12). Catalysed by glyceraldehyde 3-phosphate dehydrogenase (phosphorylating): gap (E3E12_05330).
3) 3-Phospho-D-glyceroyl phosphate <=> 3-Phospho-D-glycerate. ATP + 3-Phospho-D-glycerate <=> ADP + 3-Phospho-D-glyceroyl phosphate (R01512, EC 2.7.2.3). Catalysed by phosphoglycerate kinase: pgk (E3E12_05335).
4) 3-Phospho-D-glycerate <=> 2-Phospho-D-glycerate. 2-Phospho-D-glycerate <=> 3-Phospho-D-glycerate (R01518, EC 5.4.2.12). Catalysed by 2,3-bisphosphoglycerate-independent phosphoglycerate mutase: E3E12_01675.
5) 2-Phospho-D-glycerate <=> Phosphoenolpyruvate. 2-Phospho-D-glycerate <=> Phosphoenolpyruvate + H2O (R00658, EC 4.2.1.11). Catalysed by enolase 1/2/3: E3E12_07115.
6) Phosphoenolpyruvate => Pyruvate. ATP + Pyruvate <=> ADP + Phosphoenolpyruvate (R00200, EC 2.7.1.40). Catalysed by pyruvate kinase: pyk (E3E12_06890).

Pentose phosphate pathway, oxidative phase, glucose-6P => ribulose-5P (module M00006, complete in this genome)
1) beta-D-Glucose 6-phosphate => D-Glucono-1,5-lactone 6-phosphate. beta-D-Glucose 6-phosphate + NADP+ <=> D-Glucono-1,5-lactone 6-phosphate + NADPH + H+ (R02736, EC 1.1.1.363, 1.1.1.49). Catalysed by glucose-6-phosphate 1-dehydrogenase: zwf (E3E12_00960). Alternatively: beta-D-Glucose 6-phosphate + NAD+ <=> D-Glucono-1,5-lactone 6-phosphate + NADH + H+ (R10907, EC 1.1.1.363). Catalysed by glucose-6-phosphate 1-dehydrogenase: zwf.
2) D-Glucono-1,5-lactone 6-phosphate => 6-Phospho-D-gluconate. D-Glucono-1,5-lactone 6-phosphate + H2O <=> 6-Phospho-D-gluconate (R02035, EC 3.1.1.31). Catalysed by 6-phosphogluconolactonase: pgl (E3E12_05875); 6-phosphogluconolactonase: E3E12_00595.
3) 6-Phospho-D-gluconate => D-Ribulose 5-phosphate. 6-Phospho-D-gluconate + NADP+ <=> D-Ribulose 5-phosphate + CO2 + NADPH + H+ (R01528, EC 1.1.1.44). Catalysed by 6-phosphogluconate dehydrogenase: gnd (E3E12_05865). Alternatively: 6-Phospho-D-gluconate + NAD+ <=> D-Ribulose 5-phosphate + CO2 + NADH + H+ (R10221, EC 1.1.1.343). Catalysed by 6-phosphogluconate dehydrogenase: gnd.

Entner-Doudoroff pathway, glucose-6P => glyceraldehyde-3P + pyruvate (module M00008, complete in this genome)
1) beta-D-Glucose 6-phosphate => D-Glucono-1,5-lactone 6-phosphate. Reaction R02736 (zwf), as in step 1 of module M00006.
2) D-Glucono-1,5-lactone 6-phosphate => 6-Phospho-D-gluconate. Reaction R02035 (pgl, E3E12_00595), as in step 2 of module M00006.
3) 6-Phospho-D-gluconate => 2-Dehydro-3-deoxy-6-phospho-D-gluconate. 6-Phospho-D-gluconate <=> 2-Dehydro-3-deoxy-6-phospho-D-gluconate + H2O (R02036, EC 4.2.1.12). Catalysed by phosphogluconate dehydratase: E3E12_07485.
4) 2-Dehydro-3-deoxy-6-phospho-D-gluconate <=> D-Glyceraldehyde 3-phosphate + Pyruvate (R05605, EC 4.1.2.14). Catalysed by 2-dehydro-3-deoxyphosphogluconate aldolase / (4S)-4-hydroxy-2-oxoglutarate aldolase: eda (E3E12_07490).

Serine biosynthesis, glycerate-3P => serine (module M00020, complete in this genome)
1) 3-Phospho-D-glycerate => 3-Phosphonooxypyruvate. 3-Phospho-D-glycerate + NAD+ <=> 3-Phosphonooxypyruvate + NADH + H+ (R01513, EC 1.1.1.95). Catalysed by D-3-phosphoglycerate dehydrogenase / 2-oxoglutarate reductase: serA (E3E12_06975).
2) 3-Phosphonooxypyruvate => O-Phospho-L-serine. O-Phospho-L-serine + 2-Oxoglutarate <=> 3-Phosphonooxypyruvate + L-Glutamate (R04173, EC 2.6.1.52). Catalysed by phosphoserine aminotransferase: E3E12_04800.
3) O-Phospho-L-serine => L-Serine. O-Phospho-L-serine + H2O <=> L-Serine + Orthophosphate (R00582, EC 3.1.3.3). Catalysed by phosphoserine phosphatase: serB (E3E12_04405).

Citrate cycle, first carbon oxidation, oxaloacetate => 2-oxoglutarate (module M00010, complete in this genome)
1) Oxaloacetate + Acetyl-CoA <=> Citrate. Citrate + CoA <=> Acetyl-CoA + H2O + Oxaloacetate (R00351, EC 2.3.3.1). Catalysed by citrate synthase: E3E12_03330.
2) Citrate => Isocitrate. Citrate <=> cis-Aconitate + H2O (R01325, EC 4.2.1.3). Catalysed by aconitate hydratase A / 2-methylisocitrate dehydratase: acnA (E3E12_03335). Then: Isocitrate <=> cis-Aconitate + H2O (R01900, EC 4.2.1.3). Catalysed by aconitate hydratase A / 2-methylisocitrate dehydratase: acnA. Alternatively: Citrate <=> Isocitrate (R01324, EC 4.2.1.3). Catalysed by aconitate hydratase A / 2-methylisocitrate dehydratase: acnA.
3) Isocitrate <=> 2-Oxoglutarate. Isocitrate + NAD+ <=> 2-Oxoglutarate + CO2 + NADH + H+ (R00709, EC 1.1.1.41). Catalysed by isocitrate dehydrogenase (NAD+): E3E12_03325.

Cysteine biosynthesis, serine => cysteine (module M00021, complete in this genome)
1) L-Serine => O-Acetyl-L-serine. L-Serine + Acetyl-CoA <=> O-Acetyl-L-serine + CoA (R00586, EC 2.3.1.30). Catalysed by serine O-acetyltransferase: cysE (E3E12_07380).
2) O-Acetyl-L-serine + Hydrogen sulfide => L-Cysteine. O-Acetyl-L-serine + Hydrogen sulfide <=> L-Cysteine + Acetate (R00897, EC 2.5.1.47). Catalysed by cysteine synthase: cysK (E3E12_03590).

Pentose phosphate pathway (Pentose phosphate cycle) (module M00004, partly present)
1) beta-D-Glucose 6-phosphate => D-Glucono-1,5-lactone 6-phosphate. Reaction R02736 (zwf), as in step 1 of module M00006. Alternatively: Reaction R10907 (zwf), as in step 1 of module M00006.
2) D-Glucono-1,5-lactone 6-phosphate => 6-Phospho-D-gluconate. Reaction R02035 (pgl, E3E12_00595), as in step 2 of module M00006.
3) 6-Phospho-D-gluconate => D-Ribulose 5-phosphate. Reaction R01528 (gnd), as in step 3 of module M00006. Alternatively: Reaction R10221 (gnd), as in step 3 of module M00006.
4) D-Ribulose 5-phosphate <=> D-Xylulose 5-phosphate (R01529, EC 5.1.3.1). Catalysed by ribulose-phosphate 3-epimerase: rpe (E3E12_03735).
5) From the product of step 3: D-Ribulose 5-phosphate <=> D-Ribose 5-phosphate. D-Ribose 5-phosphate <=> D-Ribulose 5-phosphate (R01056, EC 5.3.1.6). Catalysed by ribose 5-phosphate isomerase A: rpiA (E3E12_05880).
6) D-Ribose 5-phosphate + D-Xylulose 5-phosphate <=> Sedoheptulose 7-phosphate + D-Glyceraldehyde 3-phosphate. Sedoheptulose 7-phosphate + D-Glyceraldehyde 3-phosphate <=> D-Ribose 5-phosphate + D-Xylulose 5-phosphate (R01641, EC 2.2.1.1). Catalysed by transketolase: tkt (E3E12_05855).
7) Sedoheptulose 7-phosphate + D-Glyceraldehyde 3-phosphate <=> D-Erythrose 4-phosphate + D-Fructose 6-phosphate. Reaction R08575. No gene is listed for this step.
8) D-Erythrose 4-phosphate + D-Xylulose 5-phosphate <=> D-Fructose 6-phosphate + D-Glyceraldehyde 3-phosphate. D-Fructose 6-phosphate + D-Glyceraldehyde 3-phosphate <=> D-Erythrose 4-phosphate + D-Xylulose 5-phosphate (R01067, EC 2.2.1.1). Catalysed by transketolase: tkt.
9) D-Fructose 6-phosphate <=> alpha-D-Glucose 6-phosphate. alpha-D-Glucose 6-phosphate <=> D-Fructose 6-phosphate (R13199, EC 5.3.1.9). Catalysed by glucose-6-phosphate isomerase: E3E12_05860.
10) alpha-D-Glucose 6-phosphate <=> beta-D-Glucose 6-phosphate (R02739, EC 5.3.1.9). Catalysed by glucose-6-phosphate isomerase: E3E12_05860.

Further reactions
Acetyl-CoA => Malonyl-CoA. ATP + Acetyl-CoA + HCO3- <=> ADP + Orthophosphate + Malonyl-CoA (R00742, EC 6.4.1.2). Catalysed by acetyl-CoA carboxylase, biotin carboxylase subunit: accC (E3E12_05460); acetyl-CoA carboxylase carboxyl transferase subunit alpha: E3E12_06370; acetyl-CoA carboxylase carboxyl transferase subunit beta: E3E12_02905; acetyl-CoA carboxylase biotin carboxyl carrier protein: E3E12_05455.
Fumarate <=> (S)-Malate. (S)-Malate <=> Fumarate + H2O (R01082, EC 4.2.1.2). Catalysed by fumarate hydratase, class II: E3E12_05605.
Phosphoenolpyruvate => Oxaloacetate. Orthophosphate + Oxaloacetate <=> H2O + Phosphoenolpyruvate + CO2 (R00345, EC 4.1.1.31). Catalysed by phosphoenolpyruvate carboxylase: E3E12_00790.
alpha-D-Glucose => alpha-D-Glucose 6-phosphate. ATP + alpha-D-Glucose <=> ADP + alpha-D-Glucose 6-phosphate (R01786, EC 2.7.1.2). Catalysed by glucokinase: glk (E3E12_08050).
Hydrogen peroxide => Oxygen. 2 Hydrogen peroxide <=> Oxygen + 2 H2O (R00009, EC 1.11.1.6). Catalysed by catalase: E3E12_03230.
Glycine => L-Serine. 5,10-Methylenetetrahydrofolate + Glycine + H2O <=> Tetrahydrofolate + L-Serine (R00945, EC 2.1.2.1). Catalysed by glycine hydroxymethyltransferase: E3E12_07260.
Glycine => Ammonia. Glycine + Tetrahydrofolate + NAD+ <=> 5,10-Methylenetetrahydrofolate + Ammonia + CO2 + NADH + H+ (R01221, EC 1.4.1.27). Catalysed by dihydrolipoyl dehydrogenase: lpdA (E3E12_07180).
(S)-Malate <=> Pyruvate. (S)-Malate + NAD+ <=> Pyruvate + CO2 + NADH + H+ (R00214, EC 1.1.1.38). Catalysed by malate dehydrogenase (oxaloacetate-decarboxylating): E3E12_05610.
10-Formyltetrahydrofolate => 5,10-Methenyltetrahydrofolate. 5,10-Methenyltetrahydrofolate + H2O <=> 10-Formyltetrahydrofolate + H+ (R01655, EC 3.5.4.9). Catalysed by methylenetetrahydrofolate dehydrogenase (NADP+) / methenyltetrahydrofolate cyclohydrolase: E3E12_02040.
5,10-Methenyltetrahydrofolate => 5,10-Methylenetetrahydrofolate. 5,10-Methylenetetrahydrofolate + NADP+ <=> 5,10-Methenyltetrahydrofolate + NADPH (R01220, EC 1.5.1.5). Catalysed by methylenetetrahydrofolate dehydrogenase (NADP+) / methenyltetrahydrofolate cyclohydrolase: E3E12_02040.
Dihydrolipoylprotein => Lipoylprotein. Dihydrolipoylprotein + NAD+ <=> Lipoylprotein + NADH + H+ (R03815, EC 1.8.1.4). Catalysed by dihydrolipoyl dehydrogenase: lpdA.
D-Ribose 5-phosphate <=> 5-Phospho-alpha-D-ribose 1-diphosphate. ATP + D-Ribose 5-phosphate <=> AMP + 5-Phospho-alpha-D-ribose 1-diphosphate (R01049, EC 2.7.6.1). Catalysed by ribose-phosphate pyrophosphokinase: E3E12_04300.
(Z)-But-2-ene-1,2,3-tricarboxylate <=> (2S,3R)-3-Hydroxybutane-1,2,3-tricarboxylate. (2S,3R)-3-Hydroxybutane-1,2,3-tricarboxylate <=> (Z)-But-2-ene-1,2,3-tricarboxylate + H2O (R04425, EC 4.2.1.99). Catalysed by aconitate hydratase A / 2-methylisocitrate dehydratase: acnA.
Pyruvate => Acetyl-CoA. Pyruvate + CoA + NAD+ <=> Acetyl-CoA + CO2 + NADH + H+ (R00209, EC 1.2.1.104). Catalysed by pyruvate dehydrogenase E1 component subunit alpha: pdhA (E3E12_07165); pyruvate dehydrogenase E1 component subunit beta: E3E12_07170; dihydrolipoyl dehydrogenase: lpdA; pyruvate dehydrogenase E2 component (dihydrolipoyllysine-residue acetyltransferase): E3E12_07175.
2-Oxoglutarate => Succinyl-CoA. 2-Oxoglutarate + CoA + NAD+ <=> Succinyl-CoA + CO2 + NADH + H+ (R08549, EC 1.2.1.105). Catalysed by 2-oxoglutarate dehydrogenase E1 component: E3E12_02885; dihydrolipoyl dehydrogenase: lpdA; 2-oxoglutarate dehydrogenase E2 component (dihydrolipoamide succinyltransferase): odhB (E3E12_03995).
alpha-D-Glucose 6-phosphate <=> beta-D-Fructose 6-phosphate (R02740, EC 5.3.1.9). Catalysed by glucose-6-phosphate isomerase: E3E12_05860.
L-Serine => Ammonia + Pyruvate. L-Serine <=> Pyruvate + Ammonia (R00220, EC 4.3.1.17). Catalysed by L-serine dehydratase: E3E12_03270.
Formate => CO2. Formate + NAD+ <=> H+ + CO2 + NADH (R00519, EC 1.17.1.9). Catalysed by formate dehydrogenase: E3E12_04750; formate dehydrogenase iron-sulfur subunit: fdxH (E3E12_02665); formate dehydrogenase subunit gamma: E3E12_02670.
D-Gluconic acid => 6-Phospho-D-gluconate. ATP + D-Gluconic acid <=> ADP + 6-Phospho-D-gluconate (R01737, EC 2.7.1.12). Catalysed by gluconokinase: E3E12_05885.
Formaldehyde => Formate. S-Formylglutathione + H2O <=> Formate + Glutathione (R00527, EC 3.1.2.12). Catalysed by S-formylglutathione hydrolase: fghA (E3E12_02500).
Formaldehyde => Formate. Glutathione + Formaldehyde <=> S-(Hydroxymethyl)glutathione (R06982, EC 4.4.1.22). Catalysed by S-(hydroxymethyl)glutathione synthase: gfa (E3E12_02505).
Formaldehyde => Formate. S-(Hydroxymethyl)glutathione + NAD+ <=> S-Formylglutathione + NADH + H+ (R06983, EC 1.1.1.284). Catalysed by S-(hydroxymethyl)glutathione dehydrogenase / alcohol dehydrogenase: E3E12_02495.
Links beta-D-Glucose and D-Glucono-1,5-lactone. beta-D-Glucose + NAD+ <=> D-Glucono-1,5-lactone + NADH + H+ (R01520, EC 1.1.1.47). Catalysed by glucose 1-dehydrogenase: E3E12_00260, E3E12_00265.
Links beta-D-Glucose and D-Glucono-1,5-lactone. beta-D-Glucose + NADP+ <=> D-Glucono-1,5-lactone + NADPH + H+ (R01521, EC 1.1.1.47). Catalysed by glucose 1-dehydrogenase: E3E12_00260, E3E12_00265.

Modules complete in this genome
Serine biosynthesis, glycerate-3P => serine (M00020)
Cysteine biosynthesis, serine => cysteine (M00021)
Citrate cycle, first carbon oxidation, oxaloacetate => 2-oxoglutarate (M00010)
Glycolysis, core module involving three-carbon compounds (M00002)
PRPP biosynthesis, ribose-5P => PRPP (M00005)
Pentose phosphate pathway, oxidative phase, glucose-6P => ribulose-5P (M00006)
Entner-Doudoroff pathway, glucose-6P => glyceraldehyde-3P + pyruvate (M00008)
Pyruvate oxidation, pyruvate => acetyl-CoA (M00307)
